# Phenylalanine, tyrosine and tryptophan biosynthesis - Bacillus sp. WP8
KEGG pathway bacw00400
Organism: Bacillus sp. WP8 (Prokaryotes > Bacteria > Bacilli > Bacillus)
Projected from a reference pathway through KEGG orthologs, so not all of it need apply to this organism.
Class: Metabolism > Amino acid metabolism

## Shikimate pathway, phosphoenolpyruvate + erythrose-4P => chorismate (module M00022, complete in this genome)
Step 1: Phosphoenolpyruvate + D-Erythrose 4-phosphate => 2-Dehydro-3-deoxy-D-arabino-heptonate 7-phosphate. Phosphoenolpyruvate + D-Erythrose 4-phosphate + H2O <=> 2-Dehydro-3-deoxy-D-arabino-heptonate 7-phosphate + Orthophosphate (R01826, EC 2.5.1.54). Catalysed by 3-deoxy-7-phosphoheptulonate synthase / chorismate mutase: QR42_13220.
Step 2: 2-Dehydro-3-deoxy-D-arabino-heptonate 7-phosphate => 3-Dehydroquinate. 2-Dehydro-3-deoxy-D-arabino-heptonate 7-phosphate <=> 3-Dehydroquinate + Orthophosphate (R03083, EC 4.2.3.4). Catalysed by 3-dehydroquinate synthase: QR42_10145.
Step 3: 3-Dehydroquinate <=> 3-Dehydroshikimate. 3-Dehydroquinate <=> 3-Dehydroshikimate + H2O (R03084, EC 4.2.1.10). Catalysed by 3-dehydroquinate dehydratase I: QR42_01770; 3-dehydroquinate dehydratase II: QR42_11015.
Step 4: 3-Dehydroshikimate <=> Shikimate. Shikimate + NADP+ <=> 3-Dehydroshikimate + NADPH + H+ (R02413, EC 1.1.1.25). Catalysed by shikimate dehydrogenase: QR42_11605.
Step 5: Shikimate => Shikimate 3-phosphate. ATP + Shikimate <=> ADP + Shikimate 3-phosphate (R02412, EC 2.7.1.71). Catalysed by shikimate kinase: QR42_01805.
Step 6: Shikimate 3-phosphate <=> 5-O-(1-Carboxyvinyl)-3-phosphoshikimate. Phosphoenolpyruvate + Shikimate 3-phosphate <=> Orthophosphate + 5-O-(1-Carboxyvinyl)-3-phosphoshikimate (R03460, EC 2.5.1.19). Catalysed by 3-phosphoshikimate 1-carboxyvinyltransferase: QR42_10095.
Step 7: 5-O-(1-Carboxyvinyl)-3-phosphoshikimate => Chorismate. 5-O-(1-Carboxyvinyl)-3-phosphoshikimate <=> Chorismate + Orthophosphate (R01714, EC 4.2.3.5). Catalysed by chorismate synthase: QR42_10150.

## Tryptophan biosynthesis, chorismate => tryptophan (module M00023, partly present)
Step 1: Chorismate => Anthranilate. Chorismate + Ammonia <=> Anthranilate + Pyruvate + H2O (R00985, EC 4.1.3.27). Catalysed by anthranilate synthase component I: QR42_10135. Alternatively: Chorismate + L-Glutamine <=> Anthranilate + Pyruvate + L-Glutamate (R00986, EC 4.1.3.27). Catalysed by anthranilate synthase component I: QR42_10135.
Step 2: Anthranilate <=> N-(5-Phospho-D-ribosyl)anthranilate. N-(5-Phospho-D-ribosyl)anthranilate + Diphosphate <=> Anthranilate + 5-Phospho-alpha-D-ribose 1-diphosphate (R01073, EC 2.4.2.18). Catalysed by anthranilate phosphoribosyltransferase: trpD (QR42_10130).
Step 3: N-(5-Phospho-D-ribosyl)anthranilate <=> 1-(2-Carboxyphenylamino)-1-deoxy-D-ribulose 5-phosphate (R03509, EC 5.3.1.24). Catalysed by phosphoribosylanthranilate isomerase: QR42_10120.
Step 4: 1-(2-Carboxyphenylamino)-1-deoxy-D-ribulose 5-phosphate <=> Indoleglycerol phosphate. 1-(2-Carboxyphenylamino)-1-deoxy-D-ribulose 5-phosphate <=> Indoleglycerol phosphate + CO2 + H2O (R03508, EC 4.1.1.48). Catalysed by indole-3-glycerol phosphate synthase: QR42_10125.
Step 5: Indoleglycerol phosphate <=> L-Tryptophan. L-Serine + Indoleglycerol phosphate <=> L-Tryptophan + D-Glyceraldehyde 3-phosphate + H2O (R02722, EC 4.2.1.20). Catalysed by tryptophan synthase alpha chain: QR42_10110; tryptophan synthase beta chain: QR42_10115.

## Phenylalanine biosynthesis, chorismate => phenylpyruvate => phenylalanine (module M00024, partly present)
Step 1: Chorismate <=> Prephenate (R01715, EC 5.4.99.5). Catalysed by chorismate mutase: QR42_10140; chorismate mutase: QR42_12300; 3-deoxy-7-phosphoheptulonate synthase / chorismate mutase: QR42_13220.
Step 2: Prephenate => Phenylpyruvate. Prephenate <=> Phenylpyruvate + H2O + CO2 (R01373, EC 4.2.1.51). Catalysed by prephenate dehydratase: QR42_12295.
Step 3: Phenylpyruvate <=> L-Phenylalanine. L-Phenylalanine + 2-Oxoglutarate <=> Phenylpyruvate + L-Glutamate (R00694, EC 2.6.1.9). Catalysed by histidinol-phosphate aminotransferase: QR42_10105.

## Tyrosine biosynthesis, chorismate => HPP => tyrosine (module M00025, partly present)
Step 1: Chorismate <=> Prephenate. Reaction R01715 (QR42_10140, QR42_12300, QR42_13220), as in step 1 of module M00024.
Step 2: Prephenate <=> 3-(4-Hydroxyphenyl)pyruvate. Prephenate + NAD+ <=> 3-(4-Hydroxyphenyl)pyruvate + CO2 + NADH + H+ (R01728, EC 1.3.1.12). Catalysed by prephenate dehydrogenase: QR42_10100.
Step 3: 3-(4-Hydroxyphenyl)pyruvate <=> L-Tyrosine. L-Tyrosine + 2-Oxoglutarate <=> 3-(4-Hydroxyphenyl)pyruvate + L-Glutamate (R00734, EC 2.6.1.9). Catalysed by histidinol-phosphate aminotransferase: QR42_10105.

## Further reactions
L-Arogenate => L-Phenylalanine. L-Arogenate <=> L-Phenylalanine + H2O + CO2 (R00691, EC 4.2.1.51). Catalysed by prephenate dehydratase: QR42_12295.
Indoleglycerol phosphate <=> Indole. Indoleglycerol phosphate <=> Indole + D-Glyceraldehyde 3-phosphate (R02340, EC 4.2.1.20). Catalysed by tryptophan synthase alpha chain: QR42_10110; tryptophan synthase beta chain: QR42_10115.
Indole => L-Tryptophan. L-Serine + Indole <=> L-Tryptophan + H2O (R00674, EC 4.2.1.20). Catalysed by tryptophan synthase alpha chain: QR42_10110; tryptophan synthase beta chain: QR42_10115.

## Modules complete in this genome
Shikimate pathway, phosphoenolpyruvate + erythrose-4P => chorismate (M00022)
